2-Oxocarboxylic acid metabolism - Streptomyces sp. Go-475
KEGG pathway stpg01210
Organism: Streptomyces sp. Go-475 (Prokaryotes > Bacteria > Actinomycetota > Streptomyces)
The steps and any description are KEGG's general ones. This genome's genes are matched to them by orthology.
Only part of this genome's gene assignments is listed here.
Class: Pathway map

[Citrate cycle, first carbon oxidation, oxaloacetate => 2-oxoglutarate (module M00010, complete in this genome)]
(1) Oxaloacetate + Acetyl-CoA => Citrate. Reaction R00351.
(2) Citrate => Isocitrate. Reaction R01325 then R01900 or R01324.
(3) Isocitrate => 2-Oxoglutarate. Isocitrate + NADP+ <=> Oxalosuccinate + NADPH + H+ (R01899, EC 1.1.1.42). Catalysed by isocitrate dehydrogenase: icd (C1703_34995). Then: Oxalosuccinate <=> 2-Oxoglutarate + CO2 (R00268, EC 1.1.1.42). Catalysed by isocitrate dehydrogenase: icd. Alternatively: Isocitrate + NADP+ <=> 2-Oxoglutarate + CO2 + NADPH + H+ (R00267, EC 1.1.1.42). Catalysed by isocitrate dehydrogenase: icd.

[Ornithine biosynthesis, glutamate => ornithine (module M00028, partly present)]
(1) L-Glutamate => N-Acetyl-L-glutamate. Reaction R00259.
(2) N-Acetyl-L-glutamate => N-Acetyl-L-glutamate 5-phosphate. ATP + N-Acetyl-L-glutamate <=> ADP + N-Acetyl-L-glutamate 5-phosphate (R02649, EC 2.7.2.8). Catalysed by acetylglutamate kinase: argB (C1703_06550).
(3) N-Acetyl-L-glutamate 5-phosphate => N-Acetyl-L-glutamate 5-semialdehyde. N-Acetyl-L-glutamate 5-semialdehyde + Orthophosphate + NADP+ <=> N-Acetyl-L-glutamate 5-phosphate + NADPH + H+ (R03443, EC 1.2.1.38). Catalysed by N-acetyl-gamma-glutamyl-phosphate reductase: argC (C1703_06560).
(4) N-Acetyl-L-glutamate 5-semialdehyde => N-Acetylornithine. N-Acetylornithine + 2-Oxoglutarate <=> N-Acetyl-L-glutamate 5-semialdehyde + L-Glutamate (R02283, EC 2.6.1.11). Catalysed by acetylornithine/N-succinyldiaminopimelate aminotransferase: argD1 (C1703_06545).
(5) N-Acetylornithine => L-Ornithine. Reaction R00669 or R02282.

[Further reactions]
- Pyruvate => (S)-2-Acetolactate. (S)-2-Acetolactate + CO2 <=> 2 Pyruvate (R00226, EC 2.2.1.6). Catalysed by acetolactate synthase I/III small subunit: ilvH (C1703_27865).
- 2-Oxobutanoate => (S)-2-Aceto-2-hydroxybutanoate. Pyruvate + 2-Oxobutanoate <=> (S)-2-Aceto-2-hydroxybutanoate + CO2 (R08648, EC 2.2.1.6). Catalysed by acetolactate synthase I/III small subunit: ilvH.
- (R)-2-Methylmalate => 2-Methylmaleate. (R)-2-Methylmalate <=> 2-Methylmaleate + H2O (R03896, EC 4.2.1.35). Catalysed by 3-isopropylmalate/(R)-2-methylmalate dehydratase small subunit: leuD (C1703_28170).
- 2-Methylmaleate => D-erythro-3-Methylmalate. 2-Methylmaleate + H2O <=> D-erythro-3-Methylmalate (R03898, EC 4.2.1.35). Catalysed by 3-isopropylmalate/(R)-2-methylmalate dehydratase small subunit: leuD.
- D-erythro-3-Methylmalate => 2-Oxobutanoate. 2-Oxobutanoate + CO2 + NADH + H+ <=> D-erythro-3-Methylmalate + NAD+ (R00994, EC 1.1.1.85). Catalysed by 3-isopropylmalate dehydrogenase: leuB (C1703_27950).
- alpha-Isopropylmalate => 2-Isopropylmaleate. alpha-Isopropylmalate <=> 2-Isopropylmaleate + H2O (R03968, EC 4.2.1.33). Catalysed by 3-isopropylmalate/(R)-2-methylmalate dehydratase small subunit: leuD.
- 2-Isopropylmaleate => (2R,3S)-3-Isopropylmalate. (2R,3S)-3-Isopropylmalate <=> 2-Isopropylmaleate + H2O (R04001, EC 4.2.1.33). Catalysed by 3-isopropylmalate/(R)-2-methylmalate dehydratase small subunit: leuD.
- (2R,3S)-3-Isopropylmalate => (2S)-2-Isopropyl-3-oxosuccinate. (2R,3S)-3-Isopropylmalate + NAD+ <=> (2S)-2-Isopropyl-3-oxosuccinate + NADH + H+ (R04426, EC 1.1.1.85). Catalysed by 3-isopropylmalate dehydrogenase: leuB.
- L-Aspartate => 4-Phospho-L-aspartate. ATP + L-Aspartate <=> ADP + 4-Phospho-L-aspartate (R00480, EC 2.7.2.4). Catalysed by aspartate kinase: ask (C1703_21550).
- 4-Phospho-L-aspartate => L-Aspartate 4-semialdehyde. L-Aspartate 4-semialdehyde + Orthophosphate + NADP+ <=> 4-Phospho-L-aspartate + NADPH + H+ (R02291, EC 1.2.1.11). Catalysed by aspartate-semialdehyde dehydrogenase: asd1 (C1703_13065), asd2 (C1703_21555).
- 2-Oxoglutarate => Succinyl-CoA. 2 Reduced ferredoxin + Succinyl-CoA + CO2 + 2 H+ <=> 2 Oxidized ferredoxin + 2-Oxoglutarate + CoA (R01197, EC 1.2.7.11, 1.2.7.3). Catalysed by 2-oxoglutarate/2-oxoacid ferredoxin oxidoreductase subunit alpha: korA (C1703_23185); 2-oxoglutarate/2-oxoacid ferredoxin oxidoreductase subunit beta: korB (C1703_23180).
- 2-Oxoglutarate => Succinyl-CoA. 2-Oxoglutarate + CoA + NAD+ <=> Succinyl-CoA + CO2 + NADH + H+ (R08549, EC 1.2.1.105). Catalysed by dihydrolipoyl dehydrogenase: pdhD (C1703_10265), lpd (C1703_30910); multifunctional 2-oxoglutarate metabolism enzyme: kgd (C1703_26530).
- 2-Oxoadipate => Glutaryl-CoA. 2-Oxoadipate + CoA + NAD+ <=> Glutaryl-CoA + CO2 + NADH + H+ (R01933, EC 1.2.1.-). Catalysed by dihydrolipoyl dehydrogenase: pdhD, lpd.
- 2-Oxoadipate <=> L-2-Aminoadipate. L-2-Aminoadipate + 2-Oxoglutarate <=> 2-Oxoadipate + L-Glutamate (R01939, EC 2.6.1.39). Catalysed by 2-aminoadipate transaminase: lysN2 (C1703_22540).
- Pyruvate => Acetyl-CoA. Pyruvate + CoA + NAD+ <=> Acetyl-CoA + CO2 + NADH + H+ (R00209, EC 1.2.1.104). Catalysed by pyruvate dehydrogenase E1 component: aceE1 (C1703_10280), aceE2 (C1703_11330); dihydrolipoyl dehydrogenase: pdhD, lpd; pyruvate dehydrogenase E2 component (dihydrolipoyllysine-residue acetyltransferase): dlaT (C1703_10270).
- Pyruvate => Acetyl-CoA. 2 Reduced ferredoxin + Acetyl-CoA + CO2 + 2 H+ <=> 2 Oxidized ferredoxin + Pyruvate + CoA (R01196, EC 1.2.7.11). Catalysed by 2-oxoglutarate/2-oxoacid ferredoxin oxidoreductase subunit alpha: korA; 2-oxoglutarate/2-oxoacid ferredoxin oxidoreductase subunit beta: korB.
- 3-Methyl-2-oxobutanoic acid => 2-Methylpropanoyl-CoA. 3-Methyl-2-oxobutanoic acid + CoA + NAD+ <=> 2-Methylpropanoyl-CoA + CO2 + NADH + H+ (R01210, EC 1.2.1.25). Catalysed by 2-oxoisovalerate dehydrogenase E1 component subunit alpha: bkdA1 (C1703_19840), bkdA2 (C1703_19905); dihydrolipoyl dehydrogenase: pdhD, lpd; 2-oxoisovalerate dehydrogenase E2 component (dihydrolipoyl transacylase): pdhC (C1703_19915).
- (S)-3-Methyl-2-oxopentanoic acid => (S)-2-Methylbutanoyl-CoA. (S)-3-Methyl-2-oxopentanoic acid + CoA + NAD+ <=> (S)-2-Methylbutanoyl-CoA + CO2 + NADH + H+ (R03171, EC 1.2.1.25). Catalysed by 2-oxoisovalerate dehydrogenase E1 component subunit alpha: bkdA1, bkdA2; dihydrolipoyl dehydrogenase: pdhD, lpd; 2-oxoisovalerate dehydrogenase E2 component (dihydrolipoyl transacylase): pdhC.
- alpha-Isopropylmalate => (2R,3S)-3-Isopropylmalate. (2R,3S)-3-Isopropylmalate <=> alpha-Isopropylmalate (R10170, EC 4.2.1.33). Catalysed by 3-isopropylmalate/(R)-2-methylmalate dehydratase small subunit: leuD.
- (2R,3S)-3-Isopropylmalate => 4-Methyl-2-oxopentanoate. (2R,3S)-3-Isopropylmalate + NAD+ <=> 4-Methyl-2-oxopentanoate + CO2 + NADH + H+ (R10052, EC 1.1.1.85). Catalysed by 3-isopropylmalate dehydrogenase: leuB.
- 4-Methyl-2-oxopentanoate => 3-Methylbutanoyl-CoA. 4-Methyl-2-oxopentanoate + CoA + NAD+ <=> 3-Methylbutanoyl-CoA + CO2 + NADH + H+ (R01651, EC 1.2.1.25). Catalysed by 2-oxoisovalerate dehydrogenase E1 component subunit alpha: bkdA1, bkdA2; dihydrolipoyl dehydrogenase: pdhD, lpd; 2-oxoisovalerate dehydrogenase E2 component (dihydrolipoyl transacylase): pdhC.
- L-Alanine <=> Pyruvate. L-Alanine + Glyoxylate <=> Pyruvate + Glycine (R00369, EC 2.6.1.-). Catalysed by 2-aminoadipate transaminase: lysN2.

[Modules complete in this genome]
- Citrate cycle, first carbon oxidation, oxaloacetate => 2-oxoglutarate (M00010)
- Citrate cycle, second carbon oxidation, 2-oxoglutarate => oxaloacetate (M00011)
- Pyruvate oxidation, pyruvate => acetyl-CoA (M00307)
